Cardiolipin Biosynthesis CL(15:0/17:0/18:0/22:0) (SMP0204940)

Organism: Homo sapiens
Category: Metabolite Pathway / Metabolic

Summary
Cardiolipin (CL) is an important component of the inner mitochondrial membrane where it constitutes about 20% of the total lipid composition. It is essential for the optimal function of numerous enzymes that are involved in mitochondrial energy metabolism (Wikipedia). Cardiolipin biosynthesis occurs mainly in the mitochondria, but there also exists an alternative synthesis route for CDP-diacylglycerol that takes place in the endoplasmic reticulum. This second route may supplement this pathway. All membrane-localized enzymes are coloured dark green in the image. First, dihydroxyacetone phosphate (or glycerone phosphate) from glycolysis is used by the cytosolic enzyme glycerol-3-phosphate dehydrogenase [NAD(+)] to synthesize sn-glycerol 3-phosphate. Second, the mitochondrial outer membrane enzyme glycerol-3-phosphate acyltransferase esterifies an acyl-group to the sn-1 position of sn-glycerol 3-phosphate to form 1-acyl-sn-glycerol 3-phosphate (lysophosphatidic acid or LPA). Third, the enzyme 1-acyl-sn-glycerol-3-phosphate acyltransferase converts LPA into phosphatidic acid (PA or 1,2-diacyl-sn-glycerol 3-phosphate) by esterifying an acyl-group to the sn-2 position of the glycerol backbone. PA is then transferred to the inner mitochondrial membrane to continue cardiolipin synthesis. Fourth, magnesium-dependent phosphatidate cytidylyltransferase catalyzes the conversion of PA into CDP-diacylglycerol. Fifth, CDP-diacylglycerol--glycerol-3-phosphate 3-phosphatidyltransferase synthesizes phosphatidylglycerophosphate (PGP). Sixth, phosphatidylglycerophosphatase and protein-tyrosine phosphatase dephosphorylates PGP to form phosphatidylglycerol (PG). Last, cardiolipin synthase catalyzes the synthesis of cardiolipin by transferring a phosphatidyl group from a second CDP-diacylglycerol to PG. It requires a divalent metal cation cofactor.

Reactions among these elements
1. Dihydroxyacetone phosphate + NADH => Glycerol 3-phosphate + NAD; catalysed by Glycerol-3-phosphate dehydrogenase [NAD(+)], cytoplasmic (GPD1)
2. Pentadecanoyl-CoA + Glycerol 3-phosphate => Coenzyme A + LysoPA(15:0/0:0); catalysed by Glycerol-3-phosphate acyltransferase (GPAM), glycerol-3-phosphate acyltransferase

Proteins
Glycerol-3-phosphate dehydrogenase [NAD(+)], cytoplasmic (GPD1, P21695); 1-Acyl-sn-glycerol-3-phosphate acyltransferase epsilon (AGPAT5, Q9NUQ2); Phosphatidate cytidylyltransferase 2 (CDS2, O95674); CDP-diacylglycerol--glycerol-3-phosphate 3-phosphatidyltransferase, mitochondrial (PGS1, Q32NB8); Phosphatidylglycerophosphatase and protein-tyrosine phosphatase 1 (PTPMT1, Q8WUK0); Cardiolipin synthase (CRLS1, Q9UJA2); Glycerol-3-phosphate acyltransferase

Genes in the diagram
GPAM

Metabolites
CDP-DG(18:0/22:0); Coenzyme A; Cytidine monophosphate; Cytidine triphosphate; Dihydroxyacetone phosphate; Glycerol 3-phosphate; Heptadecanoyl-CoA; Hydrogen Ion; LysoPA(15:0/0:0); NAD; NADH; Pentadecanoyl-CoA; PG(16:0/16:0); Phosphate; Pyrophosphate; Water

References
PMID 16678169, PMID 21173190, PMID 22409430, PMID 18238778, PMID 24549054, PMID 7772607, PMID 14702039, PMID 17974005